A KEGG organism pathway
Organism: Veillonella rogosae (Prokaryotes > Bacteria > other Bacillota > Veillonella)
The steps and any description are KEGG's general ones. This genome's genes are matched to them by orthology.

## Reaction sequence 1
Step 1: Acetyl-[acyl-carrier protein] + Malonyl-[acyl-carrier protein] => Acetoacetyl-[acp]. Acetyl-[acyl-carrier protein] + Malonyl-[acyl-carrier protein] <=> Acetoacetyl-[acp] + CO2 + Acyl-carrier protein (R04355, EC 2.3.1.179). Catalysed by 3-oxoacyl-[acyl-carrier-protein] synthase II: fabF (OKW85_05965).
Step 2: Acetoacetyl-[acp] => (3R)-3-Hydroxybutanoyl-[acyl-carrier protein]. (3R)-3-Hydroxybutanoyl-[acyl-carrier protein] + NADP+ <=> Acetoacetyl-[acp] + NADPH + H+ (R04533, EC 1.1.1.100). Catalysed by 3-oxoacyl-[acyl-carrier protein] reductase: fabG (OKW85_05980).
Step 3: (3R)-3-Hydroxybutanoyl-[acyl-carrier protein] => But-2-enoyl-[acyl-carrier protein]. (3R)-3-Hydroxybutanoyl-[acyl-carrier protein] <=> But-2-enoyl-[acyl-carrier protein] + H2O (R04428, EC 4.2.1.59). Catalysed by 3-hydroxyacyl-[acyl-carrier-protein] dehydratase: fabZ (OKW85_06815).
Step 4: But-2-enoyl-[acyl-carrier protein] => Butyryl-[acp]. Butyryl-[acp] + NAD+ <=> But-2-enoyl-[acyl-carrier protein] + NADH + H+ (R04429, EC 1.3.1.9). Catalysed by enoyl-[acyl-carrier protein] reductase II: fabK (OKW85_05990), OKW85_06025.
Step 5: Butyryl-[acp] + Malonyl-[acyl-carrier protein] => 3-Oxohexanoyl-[acp]. Butyryl-[acp] + Malonyl-[acyl-carrier protein] <=> 3-Oxohexanoyl-[acp] + CO2 + Acyl-carrier protein (R04952, EC 2.3.1.179). Catalysed by 3-oxoacyl-[acyl-carrier-protein] synthase II: fabF.
Step 6: 3-Oxohexanoyl-[acp] => (3R)-3-Hydroxyhexanoyl-[acyl-carrier protein]. (3R)-3-Hydroxyhexanoyl-[acyl-carrier protein] + NADP+ <=> 3-Oxohexanoyl-[acp] + NADPH + H+ (R04953, EC 1.1.1.100). Catalysed by 3-oxoacyl-[acyl-carrier protein] reductase: fabG.
Step 7: (3R)-3-Hydroxyhexanoyl-[acyl-carrier protein] => trans-Hex-2-enoyl-[acp]. (3R)-3-Hydroxyhexanoyl-[acyl-carrier protein] <=> trans-Hex-2-enoyl-[acp] + H2O (R04954, EC 4.2.1.59). Catalysed by 3-hydroxyacyl-[acyl-carrier-protein] dehydratase: fabZ.
Step 8: trans-Hex-2-enoyl-[acp] => Hexanoyl-[acp]. Hexanoyl-[acp] + NAD+ <=> trans-Hex-2-enoyl-[acp] + NADH + H+ (R04955, EC 1.3.1.9). Catalysed by enoyl-[acyl-carrier protein] reductase II: fabK, OKW85_06025.
Step 9: Hexanoyl-[acp] + Malonyl-[acyl-carrier protein] => 3-Oxooctanoyl-[acp]. Hexanoyl-[acp] + Malonyl-[acyl-carrier protein] <=> 3-Oxooctanoyl-[acp] + CO2 + Acyl-carrier protein (R04957, EC 2.3.1.179). Catalysed by 3-oxoacyl-[acyl-carrier-protein] synthase II: fabF.
Step 10: 3-Oxooctanoyl-[acp] => (3R)-3-Hydroxyoctanoyl-[acyl-carrier protein]. (3R)-3-Hydroxyoctanoyl-[acyl-carrier protein] + NADP+ <=> 3-Oxooctanoyl-[acp] + NADPH + H+ (R04536, EC 1.1.1.100). Catalysed by 3-oxoacyl-[acyl-carrier protein] reductase: fabG.
Step 11: (3R)-3-Hydroxyoctanoyl-[acyl-carrier protein] => trans-Oct-2-enoyl-[acp]. (3R)-3-Hydroxyoctanoyl-[acyl-carrier protein] <=> trans-Oct-2-enoyl-[acp] + H2O (R04537, EC 4.2.1.59). Catalysed by 3-hydroxyacyl-[acyl-carrier-protein] dehydratase: fabZ.
Step 12: trans-Oct-2-enoyl-[acp] => Octanoyl-[acp]. Octanoyl-[acp] + NAD+ <=> trans-Oct-2-enoyl-[acp] + NADH + H+ (R04958, EC 1.3.1.9). Catalysed by enoyl-[acyl-carrier protein] reductase II: fabK, OKW85_06025.
Step 13: Octanoyl-[acp] + Malonyl-[acyl-carrier protein] => 3-Oxodecanoyl-[acp]. Octanoyl-[acp] + Malonyl-[acyl-carrier protein] <=> 3-Oxodecanoyl-[acp] + CO2 + Acyl-carrier protein (R04960, EC 2.3.1.179). Catalysed by 3-oxoacyl-[acyl-carrier-protein] synthase II: fabF.
Step 14: 3-Oxodecanoyl-[acp] => (3R)-3-Hydroxydecanoyl-[acyl-carrier protein]. (3R)-3-Hydroxydecanoyl-[acyl-carrier protein] + NADP+ <=> 3-Oxodecanoyl-[acp] + NADPH (R04534, EC 1.1.1.100). Catalysed by 3-oxoacyl-[acyl-carrier protein] reductase: fabG.
Step 15: (3R)-3-Hydroxydecanoyl-[acyl-carrier protein] => trans-Dec-2-enoyl-[acp]. (3R)-3-Hydroxydecanoyl-[acyl-carrier protein] <=> trans-Dec-2-enoyl-[acp] + H2O (R04535, EC 4.2.1.59). Catalysed by 3-hydroxyacyl-[acyl-carrier-protein] dehydratase: fabZ.
Step 16: trans-Dec-2-enoyl-[acp] => Decanoyl-[acp]. Decanoyl-[acp] + NAD+ <=> trans-Dec-2-enoyl-[acp] + NADH + H+ (R04961, EC 1.3.1.9). Catalysed by enoyl-[acyl-carrier protein] reductase II: fabK, OKW85_06025.
Step 17: Decanoyl-[acp] + Malonyl-[acyl-carrier protein] => 3-Oxododecanoyl-[acp]. Decanoyl-[acp] + Malonyl-[acyl-carrier protein] <=> 3-Oxododecanoyl-[acp] + CO2 + Acyl-carrier protein (R04963, EC 2.3.1.179). Catalysed by 3-oxoacyl-[acyl-carrier-protein] synthase II: fabF.
Step 18: 3-Oxododecanoyl-[acp] => (3R)-3-Hydroxydodecanoyl-[acyl-carrier protein]. (3R)-3-Hydroxydodecanoyl-[acyl-carrier protein] + NADP+ <=> 3-Oxododecanoyl-[acp] + NADPH + H+ (R04964, EC 1.1.1.100). Catalysed by 3-oxoacyl-[acyl-carrier protein] reductase: fabG.
Step 19: (3R)-3-Hydroxydodecanoyl-[acyl-carrier protein] => trans-Dodec-2-enoyl-[acp]. (3R)-3-Hydroxydodecanoyl-[acyl-carrier protein] <=> trans-Dodec-2-enoyl-[acp] + H2O (R04965, EC 4.2.1.59). Catalysed by 3-hydroxyacyl-[acyl-carrier-protein] dehydratase: fabZ.
Step 20: trans-Dodec-2-enoyl-[acp] => Dodecanoyl-[acyl-carrier protein]. Dodecanoyl-[acyl-carrier protein] + NAD+ <=> trans-Dodec-2-enoyl-[acp] + NADH + H+ (R04724, EC 1.3.1.9). Catalysed by enoyl-[acyl-carrier protein] reductase II: fabK, OKW85_06025.
Step 21: Dodecanoyl-[acyl-carrier protein] + Malonyl-[acyl-carrier protein] => 3-Oxotetradecanoyl-[acp]. Dodecanoyl-[acyl-carrier protein] + Malonyl-[acyl-carrier protein] <=> 3-Oxotetradecanoyl-[acp] + CO2 + Acyl-carrier protein (R04726, EC 2.3.1.179). Catalysed by 3-oxoacyl-[acyl-carrier-protein] synthase II: fabF.
Step 22: 3-Oxotetradecanoyl-[acp] => (3R)-3-Hydroxytetradecanoyl-[acyl-carrier protein]. (3R)-3-Hydroxytetradecanoyl-[acyl-carrier protein] + NADP+ <=> 3-Oxotetradecanoyl-[acp] + NADPH + H+ (R04566, EC 1.1.1.100). Catalysed by 3-oxoacyl-[acyl-carrier protein] reductase: fabG.
Step 23: (3R)-3-Hydroxytetradecanoyl-[acyl-carrier protein] => trans-Tetradec-2-enoyl-[acp]. (3R)-3-Hydroxytetradecanoyl-[acyl-carrier protein] <=> trans-Tetradec-2-enoyl-[acp] + H2O (R04568, EC 4.2.1.59). Catalysed by 3-hydroxyacyl-[acyl-carrier-protein] dehydratase: fabZ.
Step 24: trans-Tetradec-2-enoyl-[acp] => Tetradecanoyl-[acp]. Tetradecanoyl-[acp] + NAD+ <=> trans-Tetradec-2-enoyl-[acp] + NADH + H+ (R04966, EC 1.3.1.9). Catalysed by enoyl-[acyl-carrier protein] reductase II: fabK, OKW85_06025.
Step 25: Tetradecanoyl-[acp] + Malonyl-[acyl-carrier protein] => 3-Oxohexadecanoyl-[acp]. Tetradecanoyl-[acp] + Malonyl-[acyl-carrier protein] <=> 3-Oxohexadecanoyl-[acp] + CO2 + Acyl-carrier protein (R04968, EC 2.3.1.179). Catalysed by 3-oxoacyl-[acyl-carrier-protein] synthase II: fabF.
Step 26: 3-Oxohexadecanoyl-[acp] => (3R)-3-Hydroxypalmitoyl-[acyl-carrier protein]. (3R)-3-Hydroxypalmitoyl-[acyl-carrier protein] + NADP+ <=> 3-Oxohexadecanoyl-[acp] + NADPH + H+ (R04543, EC 1.1.1.100). Catalysed by 3-oxoacyl-[acyl-carrier protein] reductase: fabG.
Step 27: (3R)-3-Hydroxypalmitoyl-[acyl-carrier protein] => trans-Hexadec-2-enoyl-[acp]. (3R)-3-Hydroxypalmitoyl-[acyl-carrier protein] <=> trans-Hexadec-2-enoyl-[acp] + H2O (R04544, EC 4.2.1.59). Catalysed by 3-hydroxyacyl-[acyl-carrier-protein] dehydratase: fabZ.
Step 28: trans-Hexadec-2-enoyl-[acp] => Hexadecanoyl-[acp]. Hexadecanoyl-[acp] + NAD+ <=> trans-Hexadec-2-enoyl-[acp] + NADH + H+ (R04969, EC 1.3.1.9). Catalysed by enoyl-[acyl-carrier protein] reductase II: fabK, OKW85_06025.

## Reaction sequence 2 (genes listed for only part of it)
Step 1: Acetyl-CoA => Malonyl-CoA. Reaction R00742. No gene is listed for this step.
Step 2: Malonyl-CoA => Malonyl-[acyl-carrier protein]. Malonyl-CoA + Acyl-carrier protein <=> CoA + Malonyl-[acyl-carrier protein] (R01626, EC 2.3.1.39). Catalysed by [acyl-carrier-protein] S-malonyltransferase: fabD (OKW85_05985).
Step 3: From the substrate of step 1: Acetyl-CoA => Acetyl-[acyl-carrier protein]. Reaction R01624. No gene is listed for this step.
Step 4: Acetyl-[acyl-carrier protein] + Malonyl-[acyl-carrier protein] => Acetoacetyl-[acp]. Reaction R04355 (fabF), as in step 1 of reaction sequence 1.
* Alternative to steps 3-4: Acetyl-CoA + Malonyl-[acyl-carrier protein] => Acetoacetyl-[acp]. Acetyl-CoA + Malonyl-[acyl-carrier protein] <=> Acetoacetyl-[acp] + CoA + CO2 (R10707, EC 2.3.1.180). Catalysed by 3-oxoacyl-[acyl-carrier-protein] synthase III: OKW85_05995.

## Further reactions
* 3-Oxohexanoyl-CoA <=> Butanoyl-CoA + Acetyl-CoA. Acetyl-CoA + Butanoyl-CoA <=> CoA + 3-Oxohexanoyl-CoA (R01177, EC 2.3.1.9). Catalysed by acetyl-CoA C-acetyltransferase: OKW85_06220.
* Acetoacetyl-CoA <=> Acetyl-CoA. 2 Acetyl-CoA <=> CoA + Acetoacetyl-CoA (R00238, EC 2.3.1.9). Catalysed by acetyl-CoA C-acetyltransferase: OKW85_06220.
* Hexadecanoic acid => Palmitoyl-CoA. ATP + Hexadecanoic acid + CoA <=> AMP + Palmitoyl-CoA + Diphosphate (R01280, EC 6.2.1.3). Catalysed by long-chain-fatty-acid---CoA ligase: OKW85_06215.
* Hexadecanoyl-[acp] => 3-Oxostearoyl-[acp]. Hexadecanoyl-[acp] + Malonyl-[acyl-carrier protein] <=> 3-Oxostearoyl-[acp] + Acyl-carrier protein + CO2 (R07762, EC 2.3.1.179). Catalysed by 3-oxoacyl-[acyl-carrier-protein] synthase II: fabF.
* 3-Oxostearoyl-[acp] => (3R)-3-Hydroxyoctadecanoyl-[acyl-carrier protein]. 3-Oxostearoyl-[acp] + NADPH + H+ <=> (3R)-3-Hydroxyoctadecanoyl-[acyl-carrier protein] + NADP+ (R07763, EC 1.1.1.100). Catalysed by 3-oxoacyl-[acyl-carrier protein] reductase: fabG.
* (3R)-3-Hydroxyoctadecanoyl-[acyl-carrier protein] => (2E)-Octadecenoyl-[acp]. (3R)-3-Hydroxyoctadecanoyl-[acyl-carrier protein] <=> (2E)-Octadecenoyl-[acp] + H2O (R07764, EC 2.3.1.-, 4.2.1.-). Catalysed by 3-hydroxyacyl-[acyl-carrier-protein] dehydratase: fabZ.
* (2E)-Octadecenoyl-[acp] => Octadecanoyl-[acyl-carrier protein]. (2E)-Octadecenoyl-[acp] + NADH + H+ <=> Octadecanoyl-[acyl-carrier protein] + NAD+ (R07765, EC 1.3.1.9). Catalysed by enoyl-[acyl-carrier protein] reductase II: fabK, OKW85_06025.

The pathway described above: Fatty acid metabolism - Veillonella rogosae
KEGG pathway vrg01212
Class: Pathway map

## Modules complete in this genome
* beta-Oxidation, acyl-CoA synthesis (M00086)
* Fatty acid biosynthesis, elongation (M00083)
